One subsystem of Model Exported from COBRA Toolbox (emilpaulitz/PCM), a genome-scale metabolic model of an organism or community that the file does not name: 9 reactions and 5 genes.

1. methylmalonyl-CoA epimerase
   (R)-Methylmalonyl-CoA → (S)-Methylmalonyl-CoA  (chloroplast)
   Note: Evidence and GPR from Uniprot or BRENDA

2. (2S,3R)-3-hydroxybutane-1,2,3-tricarboxylate hydro-lyase
   (2S,3R)-3-Hydroxybutane-1,2,3-tricarboxylate → H2O, water + (Z)-But-2-ene-1,2,3-tricarboxylate  (chloroplast)
   Genes: ATAre_2_2G13680
   Note: Evidence and GPR from Uniprot or BRENDA

3. malonyl-CoA carboxy-lyase (acetyl-CoA-forming)
   H+, proton + [FA0705] CoA 3:1;O2 [Malonyl-Coenzyme A] → [FA0705] CoA 2:0 [Acetyl coenzyme A] + CO2, carbon dioxide  (chloroplast)
   Note: Evidence and GPR from Uniprot or BRENDA

4. 3-hydroxypropanoate:NAD+ oxidoreductase
   3-Hydroxypropanoate + NAD+ → NADH + H+, proton + 3-Oxopropanoate  (chloroplast)
   Note: Evidence and GPR from Uniprot or BRENDA

5. 3-hydroxypropanoate:NAD+ oxidoreductase (reversible)
   NADH + H+, proton + 3-Oxopropanoate → 3-Hydroxypropanoate + NAD+  (chloroplast)
   Note: Evidence and GPR from Uniprot or BRENDA

6. aldose reductase (methylglyoxal)
   NADPH + H+, proton + Methylglyoxal → NADP+ + Hydroxyacetone  (chloroplast)
   Genes: ATAre_2_1G37740
   Note: Imported from aragem model, gpr from Uniprot

7. aldose reductase (methylglyoxal)
   NADPH + H+, proton + Methylglyoxal → NADP+ + Hydroxyacetone  (chloroplast)
   Genes: ATAre_2_3G53560
   Note: Imported from aragem model, gpr from Uniprot

8. aldose reductase (methylglyoxal)
   NADPH + H+, proton + Methylglyoxal → NADP+ + Hydroxyacetone  (chloroplast)
   Genes: ATAre_2_4G27040
   Note: Imported from aragem model, gpr from Uniprot

9. aldose reductase (methylglyoxal)
   NADPH + H+, proton + Methylglyoxal → NADP+ + Hydroxyacetone  (chloroplast)
   Genes: ATAre_2_5G13700
   Note: Imported from aragem model, gpr from Uniprot

Subsystem: Propanoate metabolism